One subsystem of Caulo (uditakankananonononono/mega27-02-virtual-cell), a genome-scale metabolic model of an organism or community that the file does not name: 12 reactions and 17 genes.
The model file names no subsystems; reactions are grouped by the subsystem or pathway that their identifiers have in BiGG, VMH, KEGG or MetaCyc, so a group may be only a fragment of its pathway.

- (R)-3-Hydroxybutanoate + NAD+ <-> Acetoacetate + H+ + NADH in the cytosol. 3-HYDROXYBUTYRATE-DEHYDROGENASE-RXN (EC 1.1.1.30), encoded by CCNA_01892 or CCNA_03279 or CCNA_03495.
- Butanal + H+ + NADH <-> 1-Butanol + NAD+ in the cytosol. Butanol synthase (EC 1.1.1.-), encoded by CCNA_00817 or CCNA_03061 or CCNA_03279 or CCNA_03777.
- Butanal + H+ + NADPH -> 1-Butanol + NADP+ in the cytosol. Butanol synthase (NADPH) (EC 1.1.1.-, 1.1.1.1, 1.1.1.188, 1.1.1.2, 1.1.1.21), no gene assigned.
- CO2 + H2O <-> H+ + Bicarbonate in the cytosol. HCO3 equilibration reaction (EC 4.2.1.1), encoded by CCNA_03684 or CCNA_03687 (can also be spontaneous).
- Hydroxymethylglutaryl CoA -> Acetoacetate + Acetyl-CoA in the cytosol. HMGL_2, encoded by CCNA_00006 or CCNA_00401 or CCNA_01891 or CCNA_01927 or CCNA_02484.
- Crotonoyl-CoA + H+ + NADPH -> Butanoyl-CoA + NADP+ in the cytosol. T2ECR, encoded by CCNA_00436.
- 4 H+ + Vinylacetyl-CoA <-> Crotonyl-CoA in the cytosol. VACOAI_2, no gene assigned.
- R Acetoin + NAD+ -> Diacetyl + H+ + NADH in the cytosol. Acetoin dehydrogenase (EC 1.1.1.303), encoded by CCNA_00246 or CCNA_01885.
- Diacetyl + NADH + H+ -> R Acetoin + NAD+ in the cytosol. ACTD_1, encoded by CCNA_01345.
- R Acetoin + NADP+ -> Diacetyl + H+ + NADPH in the cytosol. Acetoin dehydrogenase, encoded by CCNA_01885.
- Diacetyl + NADH + H+ -> S-acetoin + NAD+ in the cytosol. SAOR, encoded by CCNA_01345.
- R Acetoin <-> S-acetoin in the cytosol. ARSR, no gene assigned.

Genes: CCNA_00246, CCNA_01885, CCNA_01345, CCNA_01892, CCNA_03279, CCNA_03495, CCNA_00817, CCNA_03061, CCNA_03777, CCNA_03684, CCNA_03687, CCNA_00006, CCNA_00401, CCNA_01891, CCNA_01927, CCNA_02484, CCNA_00436

Subsystem: Butanoate metabolism